One subsystem of T_maritima_iLJ478 (ankueken/network_reduction_by_balanced_complexes), a genome-scale metabolic model of an organism or community that the file does not name: 3 reactions.
The model file names no subsystems; reactions are grouped by the subsystem or pathway that their identifiers have in BiGG, VMH, KEGG or MetaCyc, so a group may be only a fragment of its pathway.

- Hydrogen sulfide + O-Acetyl-L-serine -> L-Cysteine + H+ + Acetate in the cytosol. Cysteine synthase (EC 2.5.1.47, 2.5.1.65), no gene assigned.
- Acetyl-CoA + L-Serine -> CoA + O-Acetyl-L-serine in the cytosol. Serine O-acetyltransferase (EC 2.3.1.30), no gene assigned.
- CoA + O-Acetyl-L-serine -> Acetyl-CoA + L-Serine in the cytosol. Serine O-acetyltransferase (EC 2.3.1.30), no gene assigned.

Subsystem: Cysteine Metabolism